. (ModelSEED/MicrobiomeNotebooks): Glycine, serine and threonine metabolism
Organism: Ruminococcus bromii
16 reactions and 13 genes.
The model file names no subsystems; reactions are grouped by the subsystem or pathway that their identifiers have in BiGG, VMH, KEGG or MetaCyc, so a group may be only a fragment of its pathway.

1. ATP:L-aspartate 4-phosphotransferase, EC 2.7.2.4
   ATP + L-Aspartate <-> ADP + 4-Phospho-L-aspartate  (cytosol)
   Genes: GDHELL_04475

2. L-Aspartate-4-semialdehyde:NADP+ oxidoreductase (phosphorylating), EC 1.2.1.11
   NADPH + H+ + 4-Phospho-L-aspartate -> NADP + Phosphate + L-Aspartate4-semialdehyde  (cytosol)
   Genes: GDHELL_01870

3. L-Homoserine:NAD+ oxidoreductase, EC 1.1.1.3
   NAD + L-Homoserine <-> NADH + H+ + L-Aspartate4-semialdehyde  (cytosol)
   Genes: GDHELL_04470

4. L-Homoserine:NADP+ oxidoreductase, EC 1.1.1.3
   NADP + L-Homoserine <-> NADPH + H+ + L-Aspartate4-semialdehyde  (cytosol)
   Genes: GDHELL_04470

5. O-phospho-L-serine phosphohydrolase, EC 3.1.3.3
   H2O + phosphoserine -> Phosphate + L-Serine  (cytosol)
   Genes: GDHELL_02015

6. L-serine ammonia-lyase, EC 4.2.1.13, 4.3.1.17, 4.3.1.19
   L-Serine -> NH3 + Pyruvate  (cytosol)
   Genes: GDHELL_09330

7. L-Serine:pyruvate aminotransferase, EC 2.6.1.51
   Pyruvate + L-Serine -> L-Alanine + Hydroxypyruvate  (cytosol)

8. D-Glycerate:NADP+ 2-oxidoreductase, EC 1.1.1.79, 1.1.1.81
   Hydroxypyruvate + NADPH + H+ -> Glycerate + NADP  (cytosol)

9. 5,10-Methylenetetrahydrofolate:glycine hydroxymethyltransferase, EC 2.1.2.1
   H2O + Glycine + 5-10-Methylenetetrahydrofolate <-> L-Serine + Tetrahydrofolate  (cytosol)
   Genes: GDHELL_05570

10. L-serine hydro-lyase [adding 1-C-(indol-3-yl)glycerol 3-phosphate; L-tryptophan and glyceraldehyde-3-phosphate-forming], EC 4.2.1.20
   L-Serine + Indoleglycerol phosphate -> H2O + L-Tryptophan + Glyceraldehyde3-phosphate  (cytosol)
   Genes: GDHELL_06265 and GDHELL_06260

11. O-phospho-L-homoserine phosphate-lyase (adding water;L-threonine-forming), EC 4.2.3.1, 4.2.99.2
   H2O + O-Phospho-L-homoserine -> Phosphate + L-Threonine  (cytosol)
   Genes: GDHELL_02280

12. L-threonine ammonia-lyase (2-oxobutanoate-forming), EC 4.3.1.19
   L-Threonine -> NH3 + 2-Oxobutyrate  (cytosol)
   Genes: GDHELL_09330

13. 3-Phospho-D-glycerate:NAD+ 2-oxidoreductase, EC 1.1.1.95
   NAD + 3-Phosphoglycerate <-> NADH + H+ + 3-Phosphonooxypyruvate  (cytosol)
   Genes: GDHELL_04710 or GDHELL_07065

14. 3-Phosphoserine:2-oxoglutarate aminotransferase, EC 2.6.1.52
   2-Oxoglutarate + phosphoserine <-> L-Glutamate + 3-Phosphonooxypyruvate  (cytosol)
   Genes: GDHELL_07060

15. Glycine:2-oxoglutarate aminotransferase, EC 2.6.1.4, 2.6.1.44
   L-Glutamate + Glyoxalate -> 2-Oxoglutarate + Glycine  (cytosol)

16. choline dehydrogenase, EC 1.1.1.1
   NAD + Choline <-> NADH + H+ + Betaine aldehyde  (cytosol)
   Genes: GDHELL_05140